Zeatin biosynthesis in Xanthomonas oryzae pv. oryzae (strain MAFF 311018)
Subsystem of Path2Models BMID000000141313, a genome-scale metabolic model of Xanthomonas oryzae pv. oryzae (strain MAFF 311018). It holds 2 reactions and 2 genes.
The model assigns no subsystems; reactions are grouped by the KEGG pathway of their KEGG reaction, so a group may be only a fragment of its pathway. Arrows are two-way because the pipeline did not curate directions.

- Dimethylallyl diphosphate + polynucleotide <-> diphosphate(3-) + tRNA containing 6-isopentenyladenosine in the intracellular. delta2-isopentenyl-diphosphate:tRNA isopentenyltransferase (EC 2.5.1.75, 2.5.1.8), encoded by XOO_2799. KEGG R01122.
- Dimethylallyl diphosphate + AMP <-> diphosphate(3-) + N(6)-(dimethylallyl)adenosine 5'-phosphate(2-) in the intracellular. 2-Isopentenyl-diphosphate:AMP delta2-isopentenyltransferase (EC 2.5.1.27), encoded by MetaCyc_GIX9_2830_MONOMER. KEGG R04038.